Pyruvate metabolism II: acetyl-CoA, acetogenesis from pyruvate in Francisella tularensis subsp. tularensis SCHU S4
Subsystem of Francisella_tularensis_subsp._tularensis_Schu_4_SEED_model (yw595/SEED), a genome-scale metabolic model of Francisella tularensis subsp. tularensis SCHU S4. It holds 3 reactions and 3 genes.

- Acetyl-CoA + Dihydrolipoamide <-> CoA + S-Acetyldihydrolipoamide in the cytosol. acetyl-CoA:enzyme N6-(dihydrolipoyl)lysine S-acetyltransferase (EC 2.3.1.12), encoded by peg.1280.
- Lipoamide + 2-Hydroxyethyl-ThPP <-> TPP + S-Acetyldihydrolipoamide in the cytosol. 2-(alpha-Hydroxyethyl)thiamine diphosphate:lipoamide (EC 1.2.4.1), encoded by peg.1356.
- TPP + Acetaldehyde <-> 2-Hydroxyethyl-ThPP in the cytosol. rxn00544 (EC 4.1.1.1), encoded by peg.1556.

Genes: peg.1356, peg.1556, peg.1280